Vitamin A metabolism in Aeromonas dhakensis 277
Subsystem of AGORA2 Aeromonas dhakensis 277, a genome-scale metabolic model of Aeromonas dhakensis 277, version 2.01. It holds 4 reactions and 11 genes.

1. Retinol Dehydrogenase (All-Trans) (RDH1), EC 1.1.1.1, 1.1.1.105
   NAD+ + All-trans-Retinol ⇌ H+ + NADH + All-trans-Retinal  (cytosol)
   Genes: F883_RS0102970 or WP_026142083.1 or WP_017786521.1 or WP_017786309.1 or F883_RS0103200 or F883_RS0105020 or WP_017786549.1

2. Retinol Isomerase (11-Cis) (RETI1), EC 5.2.1.7
   All-trans-Retinol ⇌ 11-cis-retinol  (cytosol)
   Genes: WP_005300511.1 or WP_017788422.1

3. Long-Chain-Alcohol O-Fatty-Acyltransferase (HMR_6671), EC 2.3.1.75, 2.3.1.76, 2.3.1.135
   Palmitoyl-CoA (n-C16:0CoA) + 11-cis-retinol ⇌ 11-Cis-Retinyl-Palmitate + CoA  (cytosol)
   Genes: F883_RS0112655 or WP_017763828.1

4. Acyl-CoA:retinol O-acyltransferase (RTNLAT)
   Acyl coenzyme A + All-trans-Retinol ⇌ Retinyl Ester + CoA + H+  (cytosol)
   Genes: WP_017763828.1 or F883_RS0112655